Methylglyoxal Metabolism in Escherichia coli str. K-12 substr. MG1655
Subsystem of iAF1260b (zakandrewking/Theseus), a genome-scale metabolic model of Escherichia coli str. K-12 substr. MG1655. It holds 8 reactions and 8 genes.

1. Aminoacetoneoxygen oxidoreductase deaminating flavin containing, EC 1.4.3.21, 1.4.3.4, 1.4.3.6
   H2O + Aminoacetone + O2 => Ammonium + Methylglyoxal + Hydrogen peroxide  (cytosol)

2. aldose reductase methylglyoxal, EC 1.1.1, 1.1.1.-
   Nicotinamide adenine dinucleotide phosphate reduced + Methylglyoxal + H => Acetol + Nicotinamide adenine dinucleotide phosphate  (cytosol)
   Genes: dkgA or dkgB or yeaE or gpr

3. glyoxalase III, EC 4.2.1.130
   H2O + Methylglyoxal => D Lactate + H  (cytosol)

4. D LactaldehydeNAD 1 oxidoreductase, EC 1.1.1.78, 1.1.1.79
   Nicotinamide adenine dinucleotide reduced + Methylglyoxal + H => D Lactaldehyde + Nicotinamide adenine dinucleotide  (cytosol)
   Genes: gldA

5. lacaldehyde reductase R propane 1 2 diol forming, EC 1.1.1.77
   D Lactaldehyde + Nicotinamide adenine dinucleotide reduced + H <=> R Propane 1 2 diol + Nicotinamide adenine dinucleotide  (cytosol)

6. lactoylglutathione lyase, EC 4.4.1.5
   Reduced glutathione + Methylglyoxal => R S Lactoylglutathione  (cytosol)
   Genes: gloA

7. hydroxyacylglutathione hydrolase, EC 3.1.2.6
   R S Lactoylglutathione + H2O => D Lactate + Reduced glutathione + H  (cytosol)
   Genes: gloB

8. methylglyoxal synthase, EC 4.2.3.3
   Dihydroxyacetone phosphate => Phosphate + Methylglyoxal  (cytosol)
   Genes: mgsA

Genes: dkgA, dkgB, yeaE, gpr, gloB, gldA, gloA, mgsA